A KEGG organism pathway
Organism: Solibacillus silvestris DSM 12223 (Prokaryotes > Bacteria > Bacilli > Solibacillus)
Derived from the reference map by orthology, which does not show that the pathway is active here.

## Reaction sequence 1
1) Pyruvate => (S)-2-Acetolactate. (S)-2-Acetolactate + CO2 <=> 2 Pyruvate (R00226, EC 2.2.1.6). Catalysed by acetolactate synthase I/II/III large subunit: SOLI23_06630, SOLI23_08505; acetolactate synthase I/III small subunit: SOLI23_08500.
2) (S)-2-Acetolactate <=> 3-Hydroxy-3-methyl-2-oxobutanoic acid (R05071, EC 1.1.1.86). Catalysed by ketol-acid reductoisomerase: SOLI23_08495.
3) 3-Hydroxy-3-methyl-2-oxobutanoic acid => (R)-2,3-Dihydroxy-3-methylbutanoate. (R)-2,3-Dihydroxy-3-methylbutanoate + NADP+ <=> 3-Hydroxy-3-methyl-2-oxobutanoic acid + NADPH + H+ (R04440, EC 1.1.1.86). Catalysed by ketol-acid reductoisomerase: SOLI23_08495.
  Alternative to steps 2-3: (S)-2-Acetolactate => (R)-2,3-Dihydroxy-3-methylbutanoate. (R)-2,3-Dihydroxy-3-methylbutanoate + NADP+ <=> (S)-2-Acetolactate + NADPH + H+ (R04439, EC 1.1.1.86). Catalysed by ketol-acid reductoisomerase: SOLI23_08495.
4) (R)-2,3-Dihydroxy-3-methylbutanoate => 3-Methyl-2-oxobutanoic acid. (R)-2,3-Dihydroxy-3-methylbutanoate <=> 3-Methyl-2-oxobutanoic acid + H2O (R04441, EC 4.2.1.9). Catalysed by dihydroxy-acid dehydratase: SOLI23_08510.
5) 3-Methyl-2-oxobutanoic acid <=> L-Valine. L-Valine + 2-Oxoglutarate <=> 3-Methyl-2-oxobutanoic acid + L-Glutamate (R01214, EC 2.6.1.42). Catalysed by branched-chain amino acid aminotransferase: SOLI23_04490.
6) New starting compound: 2-Oxobutanoate => (S)-2-Aceto-2-hydroxybutanoate. Pyruvate + 2-Oxobutanoate <=> (S)-2-Aceto-2-hydroxybutanoate + CO2 (R08648, EC 2.2.1.6). Catalysed by acetolactate synthase I/II/III large subunit: SOLI23_06630, SOLI23_08505; acetolactate synthase I/III small subunit: SOLI23_08500.
7) (S)-2-Aceto-2-hydroxybutanoate <=> (R)-3-Hydroxy-3-methyl-2-oxopentanoate (R05069, EC 1.1.1.86). Catalysed by ketol-acid reductoisomerase: SOLI23_08495.
8) (R)-3-Hydroxy-3-methyl-2-oxopentanoate => (R)-2,3-Dihydroxy-3-methylpentanoate. (R)-2,3-Dihydroxy-3-methylpentanoate + NADP+ <=> (R)-3-Hydroxy-3-methyl-2-oxopentanoate + NADPH + H+ (R05068, EC 1.1.1.86). Catalysed by ketol-acid reductoisomerase: SOLI23_08495.
9) (R)-2,3-Dihydroxy-3-methylpentanoate => (S)-3-Methyl-2-oxopentanoic acid. (R)-2,3-Dihydroxy-3-methylpentanoate <=> (S)-3-Methyl-2-oxopentanoic acid + H2O (R05070, EC 4.2.1.9). Catalysed by dihydroxy-acid dehydratase: SOLI23_08510.
10) (S)-3-Methyl-2-oxopentanoic acid <=> L-Isoleucine. L-Isoleucine + 2-Oxoglutarate <=> (S)-3-Methyl-2-oxopentanoic acid + L-Glutamate (R02199, EC 2.6.1.42). Catalysed by branched-chain amino acid aminotransferase: SOLI23_04490.

## Reaction sequence 2 (genes listed for only part of it)
1) L-Aspartate => 4-Phospho-L-aspartate. ATP + L-Aspartate <=> ADP + 4-Phospho-L-aspartate (R00480, EC 2.7.2.4). Catalysed by aspartate kinase: SOLI23_05690, SOLI23_12015.
2) 4-Phospho-L-aspartate => L-Aspartate 4-semialdehyde. L-Aspartate 4-semialdehyde + Orthophosphate + NADP+ <=> 4-Phospho-L-aspartate + NADPH + H+ (R02291, EC 1.2.1.11). Catalysed by aspartate-semialdehyde dehydrogenase: SOLI23_03880.
3) L-Aspartate 4-semialdehyde => L-Homoserine. L-Homoserine + NAD+ <=> L-Aspartate 4-semialdehyde + NADH + H+ (R01773, EC 1.1.1.3). Catalysed by homoserine dehydrogenase: SOLI23_00440. Alternatively: L-Homoserine + NADP+ <=> L-Aspartate 4-semialdehyde + NADPH + H+ (R01775, EC 1.1.1.3). Catalysed by homoserine dehydrogenase: SOLI23_00440.
4) L-Homoserine => O-Succinyl-L-homoserine. Succinyl-CoA + L-Homoserine <=> CoA + O-Succinyl-L-homoserine (R01777, EC 2.3.1.46). Catalysed by homoserine O-succinyltransferase/O-acetyltransferase: SOLI23_07755.
5) O-Succinyl-L-homoserine => L-Cystathionine. O-Succinyl-L-homoserine + L-Cysteine <=> L-Cystathionine + Succinate (R03260, EC 2.5.1.48). Catalysed by cystathionine gamma-synthase: SOLI23_08535.
6) From the product of step 3: L-Homoserine => O-Phospho-L-homoserine. ATP + L-Homoserine <=> ADP + O-Phospho-L-homoserine (R01771, EC 2.7.1.39). Catalysed by homoserine kinase: SOLI23_16910.
7) O-Phospho-L-homoserine => L-Cystathionine. Reaction R13363. No gene is listed for this step.
8) L-Cystathionine => L-Homocysteine. L-Cystathionine + H2O <=> L-Homocysteine + Ammonia + Pyruvate (R01286, EC 4.4.1.13). Catalysed by cysteine-S-conjugate beta-lyase: SOLI23_08540; cysteine-S-conjugate beta-lyase: SOLI23_13085.
9) L-Homocysteine => L-Methionine. 5-Methyltetrahydrofolate + L-Homocysteine <=> Tetrahydrofolate + L-Methionine (R00946, EC 2.1.1.13). Catalysed by 5-methyltetrahydrofolate--homocysteine methyltransferase: SOLI23_16525; methionine synthase / methylenetetrahydrofolate reductase (NADH): SOLI23_16530. Alternatively: 5-Methyltetrahydropteroyltri-L-glutamate + L-Homocysteine <=> Tetrahydropteroyltri-L-glutamate + L-Methionine (R04405, EC 2.1.1.14). Catalysed by 5-methyltetrahydropteroyltriglutamate--homocysteine methyltransferase: SOLI23_08715.

## Reaction sequence 3
1) L-Aspartate => 4-Phospho-L-aspartate. Reaction R00480 (SOLI23_05690, SOLI23_12015), as in step 1 of reaction sequence 2.
2) 4-Phospho-L-aspartate => L-Aspartate 4-semialdehyde. Reaction R02291 (SOLI23_03880), as in step 2 of reaction sequence 2.
3) L-Aspartate 4-semialdehyde => (2S,4S)-4-Hydroxy-2,3,4,5-tetrahydrodipicolinate. L-Aspartate 4-semialdehyde + Pyruvate <=> (2S,4S)-4-Hydroxy-2,3,4,5-tetrahydrodipicolinate + H2O (R10147, EC 4.3.3.7). Catalysed by 4-hydroxy-tetrahydrodipicolinate synthase: SOLI23_03885.
4) (2S,4S)-4-Hydroxy-2,3,4,5-tetrahydrodipicolinate => 2,3,4,5-Tetrahydrodipicolinate. 2,3,4,5-Tetrahydrodipicolinate + NAD+ + H2O <=> (2S,4S)-4-Hydroxy-2,3,4,5-tetrahydrodipicolinate + NADH + H+ (R04198, EC 1.17.1.8). Catalysed by 4-hydroxy-tetrahydrodipicolinate reductase: SOLI23_05100. Alternatively: 2,3,4,5-Tetrahydrodipicolinate + NADP+ + H2O <=> (2S,4S)-4-Hydroxy-2,3,4,5-tetrahydrodipicolinate + NADPH + H+ (R04199, EC 1.17.1.8). Catalysed by 4-hydroxy-tetrahydrodipicolinate reductase: SOLI23_05100.
5) 2,3,4,5-Tetrahydrodipicolinate => LL-2,6-Diaminoheptanedioate. LL-2,6-Diaminoheptanedioate + 2-Oxoglutarate <=> 2,3,4,5-Tetrahydrodipicolinate + L-Glutamate + H2O (R07613, EC 2.6.1.83). Catalysed by LL-diaminopimelate aminotransferase: SOLI23_08090.
6) LL-2,6-Diaminoheptanedioate <=> meso-2,6-Diaminoheptanedioate (R02735, EC 5.1.1.7). Catalysed by diaminopimelate epimerase: SOLI23_08205.
7) meso-2,6-Diaminoheptanedioate => L-Lysine. meso-2,6-Diaminoheptanedioate <=> L-Lysine + CO2 (R00451, EC 4.1.1.20). Catalysed by diaminopimelate decarboxylase: SOLI23_04070, SOLI23_04665.

## Reaction sequence 4
1) 5-Phospho-alpha-D-ribose 1-diphosphate => 1-(5-Phospho-D-ribosyl)-ATP. 1-(5-Phospho-D-ribosyl)-ATP + Diphosphate <=> ATP + 5-Phospho-alpha-D-ribose 1-diphosphate (R01071, EC 2.4.2.17). Catalysed by ATP phosphoribosyltransferase: SOLI23_15030; ATP phosphoribosyltransferase regulatory subunit: SOLI23_15035.
2) 1-(5-Phospho-D-ribosyl)-ATP => Phosphoribosyl-AMP. 1-(5-Phospho-D-ribosyl)-ATP + H2O <=> Phosphoribosyl-AMP + Diphosphate (R04035, EC 3.6.1.31). Catalysed by phosphoribosyl-AMP cyclohydrolase / phosphoribosyl-ATP pyrophosphohydrolase: SOLI23_15005.
3) Phosphoribosyl-AMP => 5-(5-Phospho-D-ribosylaminoformimino)-1-(5-phosphoribosyl)-imidazole-4-carboxamide. Phosphoribosyl-AMP + H2O <=> 5-(5-Phospho-D-ribosylaminoformimino)-1-(5-phosphoribosyl)-imidazole-4-carboxamide (R04037, EC 3.5.4.19). Catalysed by phosphoribosyl-AMP cyclohydrolase / phosphoribosyl-ATP pyrophosphohydrolase: SOLI23_15005.
4) 5-(5-Phospho-D-ribosylaminoformimino)-1-(5-phosphoribosyl)-imidazole-4-carboxamide <=> N-(5'-Phospho-D-1'-ribulosylformimino)-5-amino-1-(5''-phospho-D-ribosyl)-4-imidazolecarboxamide (R04640, EC 5.3.1.16). Catalysed by phosphoribosylformimino-5-aminoimidazole carboxamide ribotide isomerase: SOLI23_11265.
5) N-(5'-Phospho-D-1'-ribulosylformimino)-5-amino-1-(5''-phospho-D-ribosyl)-4-imidazolecarboxamide => D-erythro-1-(Imidazol-4-yl)glycerol 3-phosphate. N-(5'-Phospho-D-1'-ribulosylformimino)-5-amino-1-(5''-phospho-D-ribosyl)-4-imidazolecarboxamide + L-Glutamine <=> D-erythro-1-(Imidazol-4-yl)glycerol 3-phosphate + 1-(5'-Phosphoribosyl)-5-amino-4-imidazolecarboxamide + L-Glutamate (R04558, EC 4.3.2.10). Catalysed by imidazole glycerol-phosphate synthase subunit HisF: SOLI23_15010; imidazole glycerol-phosphate synthase subunit HisH: hisH (SOLI23_15015).
6) D-erythro-1-(Imidazol-4-yl)glycerol 3-phosphate => 3-(Imidazol-4-yl)-2-oxopropyl phosphate. D-erythro-1-(Imidazol-4-yl)glycerol 3-phosphate <=> 3-(Imidazol-4-yl)-2-oxopropyl phosphate + H2O (R03457, EC 4.2.1.19). Catalysed by imidazoleglycerol-phosphate dehydratase: SOLI23_15020.
7) 3-(Imidazol-4-yl)-2-oxopropyl phosphate => L-Histidinol phosphate. L-Histidinol phosphate + 2-Oxoglutarate <=> 3-(Imidazol-4-yl)-2-oxopropyl phosphate + L-Glutamate (R03243, EC 2.6.1.9). Catalysed by histidinol-phosphate aminotransferase: SOLI23_05040.
8) L-Histidinol phosphate => L-Histidinol. L-Histidinol phosphate + H2O <=> L-Histidinol + Orthophosphate (R03013, EC 3.1.3.15). Catalysed by histidinol-phosphatase (PHP family): SOLI23_12480.
9) L-Histidinol => L-Histidinal. L-Histidinol + NAD+ <=> L-Histidinal + NADH + H+ (R03012, EC 1.1.1.23). Catalysed by histidinol dehydrogenase: SOLI23_15025.
10) L-Histidinal => L-Histidine. L-Histidinal + H2O + NAD+ <=> L-Histidine + NADH + H+ (R01163, EC 1.1.1.23). Catalysed by histidinol dehydrogenase: SOLI23_15025.

## Reaction sequence 5
1) Phosphoenolpyruvate + D-Erythrose 4-phosphate => 2-Dehydro-3-deoxy-D-arabino-heptonate 7-phosphate. Phosphoenolpyruvate + D-Erythrose 4-phosphate + H2O <=> 2-Dehydro-3-deoxy-D-arabino-heptonate 7-phosphate + Orthophosphate (R01826, EC 2.5.1.54). Catalysed by 3-deoxy-7-phosphoheptulonate synthase / chorismate mutase: SOLI23_12565.
2) 2-Dehydro-3-deoxy-D-arabino-heptonate 7-phosphate => 3-Dehydroquinate. 2-Dehydro-3-deoxy-D-arabino-heptonate 7-phosphate <=> 3-Dehydroquinate + Orthophosphate (R03083, EC 4.2.3.4). Catalysed by 3-dehydroquinate synthase: SOLI23_05030.
3) 3-Dehydroquinate => 3-Dehydroshikimate. 3-Dehydroquinate <=> 3-Dehydroshikimate + H2O (R03084, EC 4.2.1.10). Catalysed by 3-dehydroquinate dehydratase II: SOLI23_02500.
4) 3-Dehydroshikimate => Shikimate. Shikimate + NADP+ <=> 3-Dehydroshikimate + NADPH + H+ (R02413, EC 1.1.1.25). Catalysed by shikimate dehydrogenase: SOLI23_11150.
5) Shikimate => Shikimate 3-phosphate. ATP + Shikimate <=> ADP + Shikimate 3-phosphate (R02412, EC 2.7.1.71). Catalysed by shikimate kinase: SOLI23_10605.
6) Shikimate 3-phosphate => 5-O-(1-Carboxyvinyl)-3-phosphoshikimate. Phosphoenolpyruvate + Shikimate 3-phosphate <=> Orthophosphate + 5-O-(1-Carboxyvinyl)-3-phosphoshikimate (R03460, EC 2.5.1.19). Catalysed by 3-phosphoshikimate 1-carboxyvinyltransferase: SOLI23_05050.
7) 5-O-(1-Carboxyvinyl)-3-phosphoshikimate => Chorismate. 5-O-(1-Carboxyvinyl)-3-phosphoshikimate <=> Chorismate + Orthophosphate (R01714, EC 4.2.3.5). Catalysed by chorismate synthase: SOLI23_05025.

## Reaction sequence 6
1) Glycerone phosphate <=> D-Glyceraldehyde 3-phosphate. D-Glyceraldehyde 3-phosphate <=> Glycerone phosphate (R01015, EC 5.3.1.1). Catalysed by triosephosphate isomerase (TIM): tpiA (SOLI23_14830).
2) D-Glyceraldehyde 3-phosphate <=> 3-Phospho-D-glyceroyl phosphate. D-Glyceraldehyde 3-phosphate + Orthophosphate + NAD+ <=> 3-Phospho-D-glyceroyl phosphate + NADH + H+ (R01061, EC 1.2.1.12, 1.2.1.59). Catalysed by glyceraldehyde 3-phosphate dehydrogenase (phosphorylating): SOLI23_14840; glyceraldehyde-3-phosphate dehydrogenase (NAD(P)+) (phosphorylating): SOLI23_12280. Alternatively: D-Glyceraldehyde 3-phosphate + Orthophosphate + NADP+ <=> 3-Phospho-D-glyceroyl phosphate + NADPH + H+ (R01063, EC 1.2.1.59). Catalysed by glyceraldehyde-3-phosphate dehydrogenase (NAD(P)+) (phosphorylating): SOLI23_12280.
3) 3-Phospho-D-glyceroyl phosphate <=> 3-Phospho-D-glycerate. ATP + 3-Phospho-D-glycerate <=> ADP + 3-Phospho-D-glyceroyl phosphate (R01512, EC 2.7.2.3). Catalysed by phosphoglycerate kinase: pgk (SOLI23_14835).
4) 3-Phospho-D-glycerate <=> 2-Phospho-D-glycerate. 2-Phospho-D-glycerate <=> 3-Phospho-D-glycerate (R01518, EC 5.4.2.11, 5.4.2.12). Catalysed by 2,3-bisphosphoglycerate-dependent phosphoglycerate mutase: SOLI23_06410; 2,3-bisphosphoglycerate-independent phosphoglycerate mutase: SOLI23_14825.
5) 2-Phospho-D-glycerate <=> Phosphoenolpyruvate. 2-Phospho-D-glycerate <=> Phosphoenolpyruvate + H2O (R00658, EC 4.2.1.11). Catalysed by enolase 1/2/3: eno (SOLI23_14820).
6) Phosphoenolpyruvate => Pyruvate. ATP + Pyruvate <=> ADP + Phosphoenolpyruvate (R00200, EC 2.7.1.40). Catalysed by pyruvate kinase: SOLI23_12365.

## Reaction sequence 7
1) Chorismate => Anthranilate. Chorismate + Ammonia <=> Anthranilate + Pyruvate + H2O (R00985, EC 4.1.3.27). Catalysed by anthranilate synthase component I: SOLI23_01190, SOLI23_10710; anthranilate synthase component II: SOLI23_10705. Alternatively: Chorismate + L-Glutamine <=> Anthranilate + Pyruvate + L-Glutamate (R00986, EC 4.1.3.27). Catalysed by anthranilate synthase component I: SOLI23_01190, SOLI23_10710; anthranilate synthase component II: SOLI23_10705.
2) Anthranilate => N-(5-Phospho-D-ribosyl)anthranilate. N-(5-Phospho-D-ribosyl)anthranilate + Diphosphate <=> Anthranilate + 5-Phospho-alpha-D-ribose 1-diphosphate (R01073, EC 2.4.2.18). Catalysed by anthranilate phosphoribosyltransferase: SOLI23_01185.
3) N-(5-Phospho-D-ribosyl)anthranilate <=> 1-(2-Carboxyphenylamino)-1-deoxy-D-ribulose 5-phosphate (R03509, EC 5.3.1.24). Catalysed by phosphoribosylanthranilate isomerase: SOLI23_01175.
4) 1-(2-Carboxyphenylamino)-1-deoxy-D-ribulose 5-phosphate => Indoleglycerol phosphate. 1-(2-Carboxyphenylamino)-1-deoxy-D-ribulose 5-phosphate <=> Indoleglycerol phosphate + CO2 + H2O (R03508, EC 4.1.1.48). Catalysed by indole-3-glycerol phosphate synthase: SOLI23_01180.
5) Indoleglycerol phosphate => L-Tryptophan. L-Serine + Indoleglycerol phosphate <=> L-Tryptophan + D-Glyceraldehyde 3-phosphate + H2O (R02722, EC 4.2.1.20). Catalysed by tryptophan synthase alpha chain: SOLI23_01165; tryptophan synthase beta chain: SOLI23_01170.

## Reaction sequence 8
1) L-Glutamate => N-Acetyl-L-glutamate. Acetyl-CoA + L-Glutamate <=> CoA + N-Acetyl-L-glutamate (R00259, EC 2.3.1.1). Catalysed by glutamate N-acetyltransferase / amino-acid N-acetyltransferase: SOLI23_12530.
2) N-Acetyl-L-glutamate => N-Acetyl-L-glutamate 5-phosphate. ATP + N-Acetyl-L-glutamate <=> ADP + N-Acetyl-L-glutamate 5-phosphate (R02649, EC 2.7.2.8). Catalysed by acetylglutamate kinase: SOLI23_12525.
3) N-Acetyl-L-glutamate 5-phosphate => N-Acetyl-L-glutamate 5-semialdehyde. N-Acetyl-L-glutamate 5-semialdehyde + Orthophosphate + NADP+ <=> N-Acetyl-L-glutamate 5-phosphate + NADPH + H+ (R03443, EC 1.2.1.38). Catalysed by N-acetyl-gamma-glutamyl-phosphate reductase: SOLI23_12535.
4) N-Acetyl-L-glutamate 5-semialdehyde => N-Acetylornithine. N-Acetylornithine + 2-Oxoglutarate <=> N-Acetyl-L-glutamate 5-semialdehyde + L-Glutamate (R02283, EC 2.6.1.11). Catalysed by acetylornithine/N-succinyldiaminopimelate aminotransferase: SOLI23_12520.
5) N-Acetylornithine => L-Ornithine. N-Acetylornithine + L-Glutamate <=> L-Ornithine + N-Acetyl-L-glutamate (R02282, EC 2.3.1.35). Catalysed by glutamate N-acetyltransferase / amino-acid N-acetyltransferase: SOLI23_12530.

## Reaction sequence 9
1) D-Fructose 6-phosphate + D-Glyceraldehyde 3-phosphate <=> D-Erythrose 4-phosphate + D-Xylulose 5-phosphate (R01067, EC 2.2.1.1). Catalysed by transketolase: SOLI23_10965.
2) D-Erythrose 4-phosphate + D-Fructose 6-phosphate <=> Sedoheptulose 7-phosphate + D-Glyceraldehyde 3-phosphate. Sedoheptulose 7-phosphate + D-Glyceraldehyde 3-phosphate <=> D-Erythrose 4-phosphate + D-Fructose 6-phosphate (R08575, EC 2.2.1.2). Catalysed by transaldolase: SOLI23_01450.
3) Sedoheptulose 7-phosphate + D-Glyceraldehyde 3-phosphate <=> D-Ribose 5-phosphate + D-Xylulose 5-phosphate (R01641, EC 2.2.1.1). Catalysed by transketolase: SOLI23_10965.
4) D-Xylulose 5-phosphate <=> D-Ribulose 5-phosphate. D-Ribulose 5-phosphate <=> D-Xylulose 5-phosphate (R01529, EC 5.1.3.1). Catalysed by ribulose-phosphate 3-epimerase: SOLI23_03330.
5) D-Ribulose 5-phosphate <=> D-Ribose 5-phosphate. D-Ribose 5-phosphate <=> D-Ribulose 5-phosphate (R01056, EC 5.3.1.6). Catalysed by ribose 5-phosphate isomerase B: SOLI23_01520.

## Reaction sequence 10
1) 3-Phospho-D-glycerate <=> 3-Phosphonooxypyruvate. 3-Phospho-D-glycerate + NAD+ <=> 3-Phosphonooxypyruvate + NADH + H+ (R01513, EC 1.1.1.95). Catalysed by D-3-phosphoglycerate dehydrogenase / 2-oxoglutarate reductase: SOLI23_15235.
2) 3-Phosphonooxypyruvate <=> O-Phospho-L-serine. O-Phospho-L-serine + 2-Oxoglutarate <=> 3-Phosphonooxypyruvate + L-Glutamate (R04173, EC 2.6.1.52). Catalysed by phosphoserine aminotransferase: SOLI23_15205.
3) O-Phospho-L-serine => L-Serine. O-Phospho-L-serine + H2O <=> L-Serine + Orthophosphate (R00582, EC 3.1.3.3). Catalysed by phosphoserine phosphatase: SOLI23_15250.

## Reaction sequence 11
1) Oxaloacetate + Acetyl-CoA => Citrate. Citrate + CoA <=> Acetyl-CoA + H2O + Oxaloacetate (R00351, EC 2.3.3.5). Catalysed by 2-methylcitrate synthase: SOLI23_12350.
2) Citrate => Isocitrate. Citrate <=> cis-Aconitate + H2O (R01325, EC 4.2.1.3). Catalysed by aconitate hydratase A / 2-methylisocitrate dehydratase: SOLI23_07560. Then: Isocitrate <=> cis-Aconitate + H2O (R01900, EC 4.2.1.3). Catalysed by aconitate hydratase A / 2-methylisocitrate dehydratase: SOLI23_07560. Alternatively: Citrate <=> Isocitrate (R01324, EC 4.2.1.3). Catalysed by aconitate hydratase A / 2-methylisocitrate dehydratase: SOLI23_07560.
3) Isocitrate => 2-Oxoglutarate. Isocitrate + NADP+ <=> Oxalosuccinate + NADPH + H+ (R01899, EC 1.1.1.42). Catalysed by isocitrate dehydrogenase: SOLI23_12345. Then: Oxalosuccinate <=> 2-Oxoglutarate + CO2 (R00268, EC 1.1.1.42). Catalysed by isocitrate dehydrogenase: SOLI23_12345. Alternatively: Isocitrate + NADP+ <=> 2-Oxoglutarate + CO2 + NADPH + H+ (R00267, EC 1.1.1.42). Catalysed by isocitrate dehydrogenase: SOLI23_12345.

## Reaction sequence 12
1) L-Glutamate => L-Glutamyl 5-phosphate. ATP + L-Glutamate <=> ADP + L-Glutamyl 5-phosphate (R00239, EC 2.7.2.11). Catalysed by glutamate 5-kinase: SOLI23_05650.
2) L-Glutamyl 5-phosphate => L-Glutamate 5-semialdehyde. L-Glutamate 5-semialdehyde + Orthophosphate + NADP+ <=> L-Glutamyl 5-phosphate + NADPH + H+ (R03313, EC 1.2.1.41). Catalysed by glutamate-5-semialdehyde dehydrogenase: proA (SOLI23_05645).
3) L-Glutamate 5-semialdehyde => (S)-1-Pyrroline-5-carboxylate. L-Glutamate 5-semialdehyde <=> (S)-1-Pyrroline-5-carboxylate + H2O (R03314). Non-enzymatic.
4) (S)-1-Pyrroline-5-carboxylate => L-Proline. L-Proline + NADP+ <=> (S)-1-Pyrroline-5-carboxylate + NADPH + H+ (R01251, EC 1.5.1.2). Catalysed by pyrroline-5-carboxylate reductase: SOLI23_06810, SOLI23_11565.

## Reaction sequence 13
1) Carbamoyl phosphate + L-Ornithine => L-Citrulline. Carbamoyl phosphate + L-Ornithine <=> Orthophosphate + L-Citrulline (R01398, EC 2.1.3.3). Catalysed by ornithine carbamoyltransferase: SOLI23_12195.
2) L-Citrulline + L-Aspartate => N-(L-Arginino)succinate. ATP + L-Citrulline + L-Aspartate <=> AMP + Diphosphate + N-(L-Arginino)succinate (R01954, EC 6.3.4.5). Catalysed by argininosuccinate synthase: SOLI23_06920.
3) N-(L-Arginino)succinate => L-Arginine + Fumarate. N-(L-Arginino)succinate <=> Fumarate + L-Arginine (R01086, EC 4.3.2.1). Catalysed by argininosuccinate lyase: SOLI23_06925, SOLI23_19010.

## Reaction sequence 14
1) L-Serine => O-Acetyl-L-serine. L-Serine + Acetyl-CoA <=> O-Acetyl-L-serine + CoA (R00586, EC 2.3.1.30). Catalysed by serine O-acetyltransferase: SOLI23_05830.
2) O-Acetyl-L-serine + Hydrogen sulfide => L-Cysteine. O-Acetyl-L-serine + Hydrogen sulfide <=> L-Cysteine + Acetate (R00897, EC 2.5.1.47). Catalysed by cysteine synthase: SOLI23_18840.

## Reaction sequence 15 (genes listed for only part of it)
1) L-Aspartate => 4-Phospho-L-aspartate. Reaction R00480 (SOLI23_05690, SOLI23_12015), as in step 1 of reaction sequence 2.
2) 4-Phospho-L-aspartate => L-Aspartate 4-semialdehyde. Reaction R02291 (SOLI23_03880), as in step 2 of reaction sequence 2.
3) L-Aspartate 4-semialdehyde => (2S,4S)-4-Hydroxy-2,3,4,5-tetrahydrodipicolinate. Reaction R10147 (SOLI23_03885), as in step 3 of reaction sequence 3.
4) (2S,4S)-4-Hydroxy-2,3,4,5-tetrahydrodipicolinate => 2,3,4,5-Tetrahydrodipicolinate. Reaction R04198 (SOLI23_05100), as in step 4 of reaction sequence 3. Alternatively: Reaction R04199 (SOLI23_05100), as in step 4 of reaction sequence 3.
5) 2,3,4,5-Tetrahydrodipicolinate => N-Acetyl-L-2-amino-6-oxopimelate. 2,3,4,5-Tetrahydrodipicolinate + Acetyl-CoA + H2O <=> N-Acetyl-L-2-amino-6-oxopimelate + CoA (R04364, EC 2.3.1.89). Catalysed by tetrahydrodipicolinate N-acetyltransferase: SOLI23_02710.
6) N-Acetyl-L-2-amino-6-oxopimelate => N6-Acetyl-LL-2,6-diaminoheptanedioate. Reaction R04467. No gene is listed for this step.
7) N6-Acetyl-LL-2,6-diaminoheptanedioate => LL-2,6-Diaminoheptanedioate. N6-Acetyl-LL-2,6-diaminoheptanedioate + H2O <=> Acetate + LL-2,6-Diaminoheptanedioate (R02733, EC 3.5.1.47). Catalysed by N-acetyldiaminopimelate deacetylase: SOLI23_02715.
8) LL-2,6-Diaminoheptanedioate => meso-2,6-Diaminoheptanedioate. Reaction R02735 (SOLI23_08205), as in step 6 of reaction sequence 3.
9) meso-2,6-Diaminoheptanedioate => L-Lysine. Reaction R00451 (SOLI23_04070, SOLI23_04665), as in step 7 of reaction sequence 3.

## Reaction sequence 16 (genes listed for only part of it)
1) L-Aspartate => 4-Phospho-L-aspartate. Reaction R00480 (SOLI23_05690, SOLI23_12015), as in step 1 of reaction sequence 2.
2) 4-Phospho-L-aspartate => L-Aspartate 4-semialdehyde. Reaction R02291 (SOLI23_03880), as in step 2 of reaction sequence 2.
3) L-Aspartate 4-semialdehyde => (2S,4S)-4-Hydroxy-2,3,4,5-tetrahydrodipicolinate. Reaction R10147 (SOLI23_03885), as in step 3 of reaction sequence 3.
4) (2S,4S)-4-Hydroxy-2,3,4,5-tetrahydrodipicolinate => 2,3,4,5-Tetrahydrodipicolinate. Reaction R04198 (SOLI23_05100), as in step 4 of reaction sequence 3. Alternatively: Reaction R04199 (SOLI23_05100), as in step 4 of reaction sequence 3.
5) 2,3,4,5-Tetrahydrodipicolinate => N-Succinyl-2-L-amino-6-oxoheptanedioate. Reaction R04365. No gene is listed for this step.
6) N-Succinyl-2-L-amino-6-oxoheptanedioate => N-Succinyl-LL-2,6-diaminoheptanedioate. N-Succinyl-LL-2,6-diaminoheptanedioate + 2-Oxoglutarate <=> N-Succinyl-2-L-amino-6-oxoheptanedioate + L-Glutamate (R04475, EC 2.6.1.17). Catalysed by acetylornithine/N-succinyldiaminopimelate aminotransferase: SOLI23_12520.
7) N-Succinyl-LL-2,6-diaminoheptanedioate => LL-2,6-Diaminoheptanedioate. N-Succinyl-LL-2,6-diaminoheptanedioate + H2O <=> Succinate + LL-2,6-Diaminoheptanedioate (R02734, EC 3.5.1.18). Catalysed by succinyl-diaminopimelate desuccinylase: SOLI23_12650.
8) LL-2,6-Diaminoheptanedioate => meso-2,6-Diaminoheptanedioate. Reaction R02735 (SOLI23_08205), as in step 6 of reaction sequence 3.
9) meso-2,6-Diaminoheptanedioate => L-Lysine. Reaction R00451 (SOLI23_04070, SOLI23_04665), as in step 7 of reaction sequence 3.

## Reaction sequence 17
1) Chorismate <=> Prephenate (R01715, EC 5.4.99.5). Catalysed by chorismate mutase: SOLI23_05035; chorismate mutase: SOLI23_11390; 3-deoxy-7-phosphoheptulonate synthase / chorismate mutase: SOLI23_12565.
2) Prephenate => Phenylpyruvate. Prephenate <=> Phenylpyruvate + H2O + CO2 (R01373, EC 4.2.1.51). Catalysed by prephenate dehydratase: SOLI23_11385.
3) Phenylpyruvate => L-Phenylalanine. L-Phenylalanine + 2-Oxoglutarate <=> Phenylpyruvate + L-Glutamate (R00694, EC 2.6.1.1, 2.6.1.9). Catalysed by aspartate aminotransferase: SOLI23_05175; histidinol-phosphate aminotransferase: SOLI23_05040.

## Reaction sequence 18
1) Chorismate => Prephenate. Reaction R01715 (SOLI23_05035, SOLI23_11390, SOLI23_12565), as in step 1 of reaction sequence 17.
2) Prephenate => 3-(4-Hydroxyphenyl)pyruvate. Prephenate + NAD+ <=> 3-(4-Hydroxyphenyl)pyruvate + CO2 + NADH + H+ (R01728, EC 1.3.1.12). Catalysed by prephenate dehydrogenase: SOLI23_05045.
3) 3-(4-Hydroxyphenyl)pyruvate => L-Tyrosine. L-Tyrosine + 2-Oxoglutarate <=> 3-(4-Hydroxyphenyl)pyruvate + L-Glutamate (R00734, EC 2.6.1.1, 2.6.1.9). Catalysed by aspartate aminotransferase: SOLI23_05175; histidinol-phosphate aminotransferase: SOLI23_05040.

## Reaction sequence 19 (genes listed for only part of it)
1) Pyruvate => (R)-2-Methylmalate. Reaction R07399. No gene is listed for this step.
2) (R)-2-Methylmalate => 2-Methylmaleate. (R)-2-Methylmalate <=> 2-Methylmaleate + H2O (R03896, EC 4.2.1.35). Catalysed by 3-isopropylmalate/(R)-2-methylmalate dehydratase large subunit: SOLI23_08480; 3-isopropylmalate/(R)-2-methylmalate dehydratase small subunit: SOLI23_08475.
3) 2-Methylmaleate => D-erythro-3-Methylmalate. 2-Methylmaleate + H2O <=> D-erythro-3-Methylmalate (R03898, EC 4.2.1.35). Catalysed by 3-isopropylmalate/(R)-2-methylmalate dehydratase large subunit: SOLI23_08480; 3-isopropylmalate/(R)-2-methylmalate dehydratase small subunit: SOLI23_08475.
4) D-erythro-3-Methylmalate => 2-Oxobutanoate. 2-Oxobutanoate + CO2 + NADH + H+ <=> D-erythro-3-Methylmalate + NAD+ (R00994, EC 1.1.1.85). Catalysed by 3-isopropylmalate dehydrogenase: SOLI23_08485.

## Reaction sequence 20 (genes listed for only part of it)
1) L-Methionine => S-Adenosyl-L-methionine. Orthophosphate + Diphosphate + S-Adenosyl-L-methionine <=> ATP + L-Methionine + H2O (R00177, EC 2.5.1.6). Catalysed by S-adenosylmethionine synthetase: SOLI23_12740.
2) S-Adenosyl-L-methionine => S-Adenosyl-L-homocysteine. Reaction R10404. No gene is listed for this step.
3) S-Adenosyl-L-homocysteine => S-Ribosyl-L-homocysteine. S-Adenosyl-L-homocysteine + H2O <=> S-Ribosyl-L-homocysteine + Adenine (R00194, EC 3.2.2.9). Catalysed by adenosylhomocysteine nucleosidase: SOLI23_11180.
4) S-Ribosyl-L-homocysteine => L-Homocysteine. S-Ribosyl-L-homocysteine <=> (S)-4,5-Dihydroxypentane-2,3-dione + L-Homocysteine (R01291, EC 4.4.1.21). Catalysed by S-ribosylhomocysteine lyase: SOLI23_04565, SOLI23_13915.
5) L-Homocysteine => L-Cystathionine. Reaction R10305. No gene is listed for this step.
6) L-Cystathionine => L-Cysteine. Reaction R01001. No gene is listed for this step.

## Reaction sequence 21 (genes listed for only part of it)
1) D-Ribulose 5-phosphate + Formaldehyde <=> D-arabino-Hex-3-ulose 6-phosphate. Reaction R05338. No gene is listed for this step.
2) D-arabino-Hex-3-ulose 6-phosphate <=> D-Fructose 6-phosphate. Reaction R05339. No gene is listed for this step.
3) D-Fructose 6-phosphate <=> D-Fructose 1,6-bisphosphate. ATP + D-Fructose 6-phosphate <=> ADP + D-Fructose 1,6-bisphosphate (R00756, EC 2.7.1.11). Catalysed by 6-phosphofructokinase 1: SOLI23_12370.
4) D-Fructose 1,6-bisphosphate <=> D-Glyceraldehyde 3-phosphate. D-Fructose 1,6-bisphosphate <=> Glycerone phosphate + D-Glyceraldehyde 3-phosphate (R01068, EC 4.1.2.13). Catalysed by fructose-bisphosphate aldolase, class II: SOLI23_01445.

## Further reactions
  L-2-Amino-6-oxoheptanedioate => meso-2,6-Diaminoheptanedioate. meso-2,6-Diaminoheptanedioate + NADP+ + H2O <=> L-2-Amino-6-oxoheptanedioate + Ammonia + NADPH + H+ (R02755, EC 1.4.1.16). Catalysed by diaminopimelate dehydrogenase: SOLI23_07585.
  L-Threonine => 2-Oxobutanoate. L-Threonine <=> 2-Oxobutanoate + Ammonia (R00996, EC 4.3.1.19). Catalysed by threonine dehydratase: SOLI23_01215, SOLI23_06995.
  L-Arginine => L-Ornithine + Urea. L-Arginine + H2O <=> L-Ornithine + Urea (R00551, EC 3.5.3.1). Catalysed by arginase: SOLI23_17430.
  O-Phospho-L-homoserine => L-Threonine. O-Phospho-L-homoserine + H2O <=> L-Threonine + Orthophosphate (R01466, EC 4.2.3.1). Catalysed by threonine synthase: SOLI23_16905.
  L-Arogenate => L-Phenylalanine. L-Arogenate <=> L-Phenylalanine + H2O + CO2 (R00691, EC 4.2.1.51). Catalysed by prephenate dehydratase: SOLI23_11385.
  D-Ribose 5-phosphate => 5-Phospho-alpha-D-ribose 1-diphosphate. ATP + D-Ribose 5-phosphate <=> AMP + 5-Phospho-alpha-D-ribose 1-diphosphate (R01049, EC 2.7.6.1). Catalysed by ribose-phosphate pyrophosphokinase: SOLI23_18715.
  Pyruvate => Oxaloacetate. ATP + Pyruvate + HCO3- <=> ADP + Orthophosphate + Oxaloacetate (R00344, EC 6.4.1.1). Catalysed by pyruvate carboxylase: SOLI23_02900.
  3-Methyl-2-oxobutanoic acid => alpha-Isopropylmalate. alpha-Isopropylmalate + CoA <=> Acetyl-CoA + 3-Methyl-2-oxobutanoic acid + H2O (R01213, EC 2.3.3.13). Catalysed by 2-isopropylmalate synthase: SOLI23_07465, SOLI23_08490.
  alpha-Isopropylmalate => (2R,3S)-3-Isopropylmalate. (2R,3S)-3-Isopropylmalate <=> alpha-Isopropylmalate (R10170, EC 4.2.1.33). Catalysed by 3-isopropylmalate/(R)-2-methylmalate dehydratase large subunit: SOLI23_08480; 3-isopropylmalate/(R)-2-methylmalate dehydratase small subunit: SOLI23_08475.
  (2R,3S)-3-Isopropylmalate => 4-Methyl-2-oxopentanoate. (2R,3S)-3-Isopropylmalate + NAD+ <=> 4-Methyl-2-oxopentanoate + CO2 + NADH + H+ (R10052, EC 1.1.1.85). Catalysed by 3-isopropylmalate dehydrogenase: SOLI23_08485.
  L-Aspartate <=> Oxaloacetate. L-Aspartate + 2-Oxoglutarate <=> Oxaloacetate + L-Glutamate (R00355, EC 2.6.1.1). Catalysed by aspartate aminotransferase: SOLI23_05175.
  L-Aspartate => L-Asparagine. ATP + L-Aspartate + L-Glutamine + H2O <=> AMP + Diphosphate + L-Asparagine + L-Glutamate (R00578, EC 6.3.5.4). Catalysed by asparagine synthase (glutamine-hydrolysing): SOLI23_18355.
  L-Glutamate => L-Glutamine. ATP + L-Glutamate + Ammonia <=> ADP + Orthophosphate + L-Glutamine (R00253, EC 6.3.1.2). Catalysed by glutamine synthetase: SOLI23_04755, SOLI23_11010.
  L-Glutamine => L-Glutamate. 2 L-Glutamate + NADP+ <=> L-Glutamine + 2-Oxoglutarate + NADPH + H+ (R00114, EC 1.4.1.13). Catalysed by glutamate synthase (NADPH) large chain: SOLI23_13270; glutamate synthase (NADPH) small chain: SOLI23_13265.
  Glycine <=> L-Serine. 5,10-Methylenetetrahydrofolate + Glycine + H2O <=> Tetrahydrofolate + L-Serine (R00945, EC 2.1.2.1). Catalysed by glycine hydroxymethyltransferase: SOLI23_01530.
  L-Serine => Pyruvate. L-Serine <=> Pyruvate + Ammonia (R00220, EC 4.3.1.17, 4.3.1.19). Catalysed by L-serine dehydratase: SOLI23_03360, SOLI23_03365; threonine dehydratase: SOLI23_01215, SOLI23_06995.
  (S)-1-Pyrroline-5-carboxylate => L-Proline. L-Proline + NAD+ <=> (S)-1-Pyrroline-5-carboxylate + NADH + H+ (R01248, EC 1.5.1.2). Catalysed by pyrroline-5-carboxylate reductase: SOLI23_06810, SOLI23_11565.
  O-Phospho-L-serine => L-Cysteine. O-Phospho-L-serine + Hydrogen sulfide <=> L-Cysteine + Orthophosphate (R07274, EC 2.5.1.47). Catalysed by cysteine synthase: SOLI23_18840.
  L-Histidinol => L-Histidine. L-Histidinol + 2 NAD+ + H2O <=> L-Histidine + 2 NADH + 2 H+ (R01158, EC 1.1.1.23). Catalysed by histidinol dehydrogenase: SOLI23_15025.
  L-Leucine <=> 4-Methyl-2-oxopentanoate. L-Leucine + 2-Oxoglutarate <=> 4-Methyl-2-oxopentanoate + L-Glutamate (R01090, EC 2.6.1.42). Catalysed by branched-chain amino acid aminotransferase: SOLI23_04490.

Name of this pathway: Biosynthesis of amino acids - Solibacillus silvestris DSM 12223
KEGG pathway ssil01230
Class: Pathway map

## Modules complete in this genome
  Lysine biosynthesis, DAP dehydrogenase pathway, aspartate => lysine (M00526)
  Lysine biosynthesis, DAP aminotransferase pathway, aspartate => lysine (M00527)
  Valine/isoleucine biosynthesis, pyruvate => valine / 2-oxobutanoate => isoleucine (M00019)
  Serine biosynthesis, glycerate-3P => serine (M00020)
  Cysteine biosynthesis, serine => cysteine (M00021)
  Shikimate pathway, phosphoenolpyruvate + erythrose-4P => chorismate (M00022)
  Tryptophan biosynthesis, chorismate => tryptophan (M00023)
  Histidine biosynthesis, PRPP => histidine (M00026)
  Ornithine biosynthesis, glutamate => ornithine (M00028)
  Citrate cycle, first carbon oxidation, oxaloacetate => 2-oxoglutarate (M00010)
  Glycolysis, core module involving three-carbon compounds (M00002)
  PRPP biosynthesis, ribose-5P => PRPP (M00005)
  Pentose phosphate pathway, non-oxidative phase, fructose-6P => ribose-5P (M00007)
  Proline biosynthesis, glutamate => proline (M00015)
  Methionine biosynthesis, aspartate => homoserine => methionine (M00017)
  Threonine biosynthesis, aspartate => homoserine => threonine (M00018)
  Isoleucine biosynthesis, threonine => 2-oxobutanoate => isoleucine (M00570)
  Leucine biosynthesis, 2-oxoisovalerate => 2-oxoisocaproate (M00432)
  Arginine biosynthesis, ornithine => arginine (M00844)
